Path2Models BMID000000141762: Carbon fixation in photosynthetic organisms
Organism: Chlorobium phaeobacteroides (strain BS1)
22 reactions and 34 genes.
The model assigns no subsystems; reactions are grouped by the KEGG pathway of their KEGG reaction, so a group may be only a fragment of its pathway. Arrows are two-way because the pipeline did not curate directions.

- D-fructofuranose 1,6-bisphosphate(4-) ⇌ D-glyceraldehyde 3-phosphate + glycerone phosphate in the intracellular. D-fructose-1,6-bisphosphate D-glyceraldehyde-3-phosphate-lyase (glycerone-phosphate-forming) (EC 4.1.2.13), encoded by Cphamn1_1325 or MetaCyc_GHME_2059_MONOMER or MetaCyc_GHME_1362_MONOMER. KEGG R01068, R01070.
- H(+) + NADH(2-) + 3-phosphonato-D-glyceroyl phosphate(4-) ⇌ D-glyceraldehyde 3-phosphate + NAD(+) + phosphate in the intracellular. D-glyceraldehyde-3-phosphate:NAD+ oxidoreductase (phosphorylating) (EC 1.2.1.12, 1.2.1.13, 1.2.1.59), encoded by Cphamn1_0857 or MetaCyc_GHME_882_MONOMER. KEGG R01061.
- glycerone phosphate ⇌ D-glyceraldehyde 3-phosphate in the intracellular. D-glyceraldehyde-3-phosphate aldose-ketose-isomerase (EC 5.3.1.1), encoded by Cphamn1_0908 or MetaCyc_GHME_933_MONOMER. KEGG R01015.
- sedoheptulose 7-phosphate(2-) + D-glyceraldehyde 3-phosphate ⇌ D-xylulose 5-phosphate(2-) + D-ribose 5-phosphate in the intracellular. Sedoheptulose-7-phosphate:D-glyceraldehyde-3-phosphate glycolaldehyde transferase (EC 2.2.1.1), encoded by Cphamn1_1107 or Cphamn1_1178 or Cphamn1_2102 or MetaCyc_GHME_1139_MONOMER or MetaCyc_GHME_1211_MONOMER or MetaCyc_GHME_2154_MONOMER. KEGG R01641.
- D-ribulose 5-phosphate(2-) ⇌ D-ribose 5-phosphate in the intracellular. D-ribose-5-phosphate aldose-ketose-isomerase (EC 5.3.1.20, 5.3.1.6), encoded by Cphamn1_1322 or MetaCyc_GHME_1359_MONOMER. KEGG R01056.
- D-xylulose 5-phosphate(2-) ⇌ D-ribulose 5-phosphate(2-) in the intracellular. D-Ribulose-5-phosphate 3-epimerase (EC 5.1.3.1), encoded by Cphamn1_0536 or MetaCyc_GHME_558_MONOMER. KEGG R01529.
- H(+) + D-ribulose 1,5-bisphosphate(4-) + ADP ⇌ D-ribulose 5-phosphate(2-) + ATP in the intracellular. ATP:D-ribulose-5-phosphate 1-phosphotransferase (EC 2.7.1.19), encoded by MetaCyc_GHME_681_MONOMER. KEGG R01523.
- D-xylulose 5-phosphate(2-) + D-erythrose 4-phosphate(2-) ⇌ D-glyceraldehyde 3-phosphate + beta-D-fructofuranose 6-phosphate(2-) in the intracellular. D-Fructose 6-phosphate:D-glyceraldehyde-3-phosphate glycolaldehyde transferase (EC 2.2.1.1), encoded by Cphamn1_1107 or Cphamn1_1178 or Cphamn1_2102 or MetaCyc_GHME_1139_MONOMER or MetaCyc_GHME_1211_MONOMER or MetaCyc_GHME_2154_MONOMER. KEGG R01067, R01830.
- H(+) + 3-phosphonato-D-glyceroyl phosphate(4-) + NADPH ⇌ NADP(+) + D-glyceraldehyde 3-phosphate + phosphate in the intracellular. D-glyceraldehyde-3-phosphate:NADP+ oxidoreductase (phosphorylating) (EC 1.2.1.13, 1.2.1.59), encoded by Cphamn1_0857. KEGG R01063.
- H(+) + oxaloacetate + NADPH ⇌ NADP(+) + (S)-malate in the intracellular. (S)-malate:NADP+ oxidoreductase (EC 1.1.1.299, 1.1.1.82), encoded by Cphamn1_0832 or MetaCyc_GHME_857_MONOMER. KEGG R00343.
- H(+) + NADH(2-) + oxaloacetate ⇌ NAD(+) + (S)-malate in the intracellular. (S)-malate:NAD+ oxidoreductase (EC 1.1.1.299, 1.1.1.37, 1.1.1.38), encoded by Cphamn1_0832 or MetaCyc_GHME_1078_MONOMER. KEGG R00342.
- CO(2) + pyruvate + NADPH ⇌ NADP(+) + (S)-malate in the intracellular. (S)-Malate:NADP+ oxidoreductase(oxaloacetate-decarboxylating) (EC 1.1.1.38, 1.1.1.39, 1.1.1.40, 4.1.1.3), encoded by MetaCyc_GHME_857_MONOMER. KEGG R00216.
- NAD(+) + (S)-malate ⇌ NADH(2-) + CO(2) + pyruvate in the intracellular. (S)-malate:NAD+ oxidoreductase (decarboxylating) (EC 1.1.1.38, 1.1.1.39, 1.1.1.40, 4.1.1.3), encoded by MetaCyc_GHME_857_MONOMER. KEGG R00214.
- H(+) + oxaloacetate + phosphate ⇌ CO(2) + H2O + phosphoenolpyruvate in the intracellular. phosphate:oxaloacetate carboxy-lyase (adding phosphate;phosphoenolpyruvate-forming) (EC 4.1.1.31), encoded by Cphamn1_0577 or Cphamn1_0033. KEGG R00345.
- 2 H(+) + 2 3-phospho-D-glycerate ⇌ D-ribulose 1,5-bisphosphate(4-) + CO(2) + H2O in the intracellular. 3-phospho-D-glycerate carboxy-lyase (dimerizing; D-ribulose-1,5-bisphosphate-forming) (EC 4.1.1.39), encoded by Cphamn1_2007. KEGG R00024.
- CO(2) + ADP + phosphoenolpyruvate ⇌ ATP + oxaloacetate in the intracellular. ATP:oxaloacetate carboxy-lyase (transphosphorylating;phosphoenolpyruvate-forming) (EC 4.1.1.49), encoded by Cphamn1_0033 or Cphamn1_0577. KEGG R00341.
- oxaloacetate + L-glutamate ⇌ 2-oxoglutarate + L-aspartate(1-) in the intracellular. L-Aspartate:2-oxoglutarate aminotransferase (EC 2.6.1.1), encoded by Cphamn1_1110 or MetaCyc_GHME_1303_MONOMER. KEGG R00355.
- pyruvate + L-glutamate ⇌ 2-oxoglutarate + L-alanine zwitterion in the intracellular. L-Alanine:2-oxoglutarate aminotransferase (EC 2.6.1.2), encoded by Cphamn1_1700 or Cphamn1_1110. KEGG R00258.
- pyruvate + ATP + phosphate ⇌ H(+) + diphosphate(3-) + AMP + phosphoenolpyruvate in the intracellular. ATP:pyruvate,phosphate phosphotransferase (EC 2.7.9.1), encoded by Cphamn1_0523 or MetaCyc_GHME_545_MONOMER. KEGG R00206.
- H2O + D-fructofuranose 1,6-bisphosphate(4-) ⇌ beta-D-fructofuranose 6-phosphate(2-) + phosphate in the intracellular. D-Fructose-1,6-bisphosphate 1-phosphohydrolase (EC 3.1.3.11), encoded by Cphamn1_1796 or Cphamn1_0608 or MetaCyc_GHME_1841_MONOMER. KEGG R00762, R04780.
- D-erythrose 4-phosphate(2-) + glycerone phosphate ⇌ sedoheptulose 1,7-bisphosphate(4-) in the intracellular. Sedoheptulose 1,7-bisphosphate D-glyceraldehyde-3-phosphate-lyase (EC 4.1.2.-, 4.1.2.13), encoded by Cphamn1_1325. KEGG R01829.
- 3-phosphonato-D-glyceroyl phosphate(4-) + ADP ⇌ 3-phospho-D-glycerate + ATP in the intracellular. ATP:3-phospho-D-glycerate 1-phosphotransferase (EC 2.7.2.3), encoded by Cphamn1_2535 or MetaCyc_GHME_2590_MONOMER. KEGG R01512.